Cardiolipin Biosynthesis CL(16:1(9Z)/16:1(9Z)/20:2(11Z,14Z)/22:5(4Z,7Z,10Z,13Z,16Z)) (SMP0640653)

Organism: Rattus norvegicus
Category: Metabolite Pathway / Metabolic
Propagated by homology from SMP020

Description
Cardiolipin (CL) is an important component of the inner mitochondrial membrane where it constitutes about 20% of the total lipid composition. It is essential for the optimal function of numerous enzymes that are involved in mitochondrial energy metabolism (Wikipedia). Cardiolipin biosynthesis occurs mainly in the mitochondria, but there also exists an alternative synthesis route for CDP-diacylglycerol that takes place in the endoplasmic reticulum. This second route may supplement this pathway. All membrane-localized enzymes are coloured dark green in the image. First, dihydroxyacetone phosphate (or glycerone phosphate) from glycolysis is used by the cytosolic enzyme glycerol-3-phosphate dehydrogenase [NAD(+)] to synthesize sn-glycerol 3-phosphate. Second, the mitochondrial outer membrane enzyme glycerol-3-phosphate acyltransferase esterifies an acyl-group to the sn-1 position of sn-glycerol 3-phosphate to form 1-acyl-sn-glycerol 3-phosphate (lysophosphatidic acid or LPA). Third, the enzyme 1-acyl-sn-glycerol-3-phosphate acyltransferase converts LPA into phosphatidic acid (PA or 1,2-diacyl-sn-glycerol 3-phosphate) by esterifying an acyl-group to the sn-2 position of the glycerol backbone. PA is then transferred to the inner mitochondrial membrane to continue cardiolipin synthesis. Fourth, magnesium-dependent phosphatidate cytidylyltransferase catalyzes the conversion of PA into CDP-diacylglycerol. Fifth, CDP-diacylglycerol--glycerol-3-phosphate 3-phosphatidyltransferase synthesizes phosphatidylglycerophosphate (PGP). Sixth, phosphatidylglycerophosphatase and protein-tyrosine phosphatase dephosphorylates PGP to form phosphatidylglycerol (PG). Last, cardiolipin synthase catalyzes the synthesis of cardiolipin by transferring a phosphatidyl group from a second CDP-diacylglycerol to PG. It requires a divalent metal cation cofactor.

References
PMID 15057822, PMID 22673903, PMID 15489334, PMID 15632090